Pathway: Homologous recombination - Listeria ivanovii WSLC3009
KEGG pathway liw03440
Organism: Listeria ivanovii WSLC3009 (Prokaryotes > Bacteria > Bacilli > Listeria)
The steps and any description are KEGG's general ones. This genome's genes are matched to them by orthology.
Only part of this genome's gene assignments is listed here.
Class: Genetic Information Processing > Replication and repair

Homologous recombination (HR) is essential for the accurate repair of DNA double-strand breaks (DSBs), potentially lethal lesions. HR takes place in the late S-G2 phase of the cell cycle and involves the generation of a single-stranded region of DNA, followed by strand invasion, formation of a Holliday junction, DNA synthesis using the intact strand as a template, branch migration and resolution. It is investigated that RecA/Rad51 family proteins play a central role. The breast cancer susceptibility protein Brca2 and the RecQ helicase BLM (Bloom syndrome mutated) are tumor suppressors that maintain genome integrity, at least in part, through HR.

Genes
* AX25_06890: polyribonucleotide nucleotidyltransferase [K00962; EC 2.7.7.8]
* AX25_00520: replicative DNA helicase [K02314; EC 5.6.2.3]
* AX25_07555: DNA primase [K02316; EC 2.7.7.101]
* AX25_08115: DNA polymerase I [K02335; EC 2.7.7.7]
* AX25_08160: DNA polymerase III subunit alpha [K02337; EC 2.7.7.7]
* AX25_00270: DNA polymerase III subunit beta [K02338; EC 2.7.7.7]
* AX25_07690: DNA polymerase III subunit delta [K02340; EC 2.7.7.7]
* AX25_00955: DNA polymerase III subunit delta' [K02341; EC 2.7.7.7]
* AX25_14220: DNA polymerase III subunit gamma/tau [K02343; EC 2.7.7.7]
* AX25_14480: DNA topoisomerase III [K03169; EC 5.6.2.1]
* AX25_08580: exonuclease [K03546]
* AX25_07945: Holliday junction DNA helicase RuvB [K03551; EC 5.6.2.4]
* AX25_07830: hypothetical protein [K03581; EC 3.1.11.5]
* AX25_07580: DNA repair protein RecO [K03584]
* AX25_10290: ATP-dependent DNA helicase [K03654; EC 5.6.2.4]
* AX25_14485: ATP-dependent DNA helicase RecQ [K03654; EC 5.6.2.4]
* AX25_09610: ATP-dependent DNA helicase [K03655; EC 5.6.2.4]
* AX25_09335: ATP-dependent DNA helicase PcrA [K03657; EC 5.6.2.4]
* recU (AX25_10020): recombination protein U [K03700]
* polC (AX25_06835): DNA polymerase III subunit alpha [K03763; EC 2.7.7.7]
* AX25_09675: primosomal protein N' [K04066; EC 5.6.2.4]
* AX25_12005: ATP-dependent helicase [K16898; EC 5.6.2.4, 3.1.-.-]
* AX25_12010: ATP-dependent helicase [K16899; EC 5.6.2.4, 3.1.-.-]
